One subsystem of 1262830.0 (lanl/friendlyNets), a genome-scale metabolic model of Clostridium sp. CAG:632: 11 reactions and 8 genes.
The model file names no subsystems; reactions are grouped by the subsystem or pathway that their identifiers have in BiGG, VMH, KEGG or MetaCyc, so a group may be only a fragment of its pathway.

- H2O + Acetyl-CoA + 3-Methyl-2-oxobutanoate → 2-Isopropylmalate + CoA + H+ in the cytosol. acetyl-CoA:3-methyl-2-oxobutanoate C-acetyltransferase (thioester-hydrolysing, carboxymethyl-forming) (EC 2.3.3.13, 4.1.3.12), encoded by CCY59127.1.
- 2-Isopropylmalate ⇌ H2O + 2-Isopropylmaleate in the cytosol. 2-Isopropylmalate hydro-lyase (EC 4.2.1.33), encoded by CCY58694.1 or (CCY58694.1 and CCY58695.1) or CCY58695.1.
- 3-Isopropylmalate ⇌ 2-Isopropylmaleate + H2O in the cytosol. 3-Isopropylmalate hydro-lyase (EC 4.2.1.33), encoded by CCY58694.1 or (CCY58694.1 and CCY58695.1) or CCY58695.1.
- 2,3-Dihydroxy-3-methylvalerate + NADP ⇌ (R)-3-Hydroxy-3-methyl-2-oxopentanoate + NADPH + H+ in the cytosol. (R)-2,3-Dihydroxy-3-methylpentanoate:NADP+ oxidoreductase (isomerizing) (EC 1.1.1.86), encoded by CCY58232.1.
- NAD + 3-Isopropylmalate ⇌ 2-isopropyl-3-oxosuccinate + NADH + H+ in the cytosol. 3-Isopropylmalate:NAD+ oxidoreductase (EC 1.1.1.85), encoded by CCY58692.1.
- H+ + 2-isopropyl-3-oxosuccinate → CO2 + 4MOP in the cytosol. 2-Oxo-4-methyl-3-carboxypentanoate decarboxylation, no gene assigned.
- 2,3-Dihydroxy-3-methylvalerate → H2O + 3MOP in the cytosol. (R)-2,3-Dihydroxy-3-methylpentanoate hydro-lyase (EC 4.2.1.9), encoded by CCY58691.1.
- NADH + CO2 + 2-Oxobutyrate ⇌ D-erythro-3-Methylmalate + NAD in the cytosol. (2R,3S)-3-methylmalate:NAD+ oxidoreductase (EC 1.1.1.85), encoded by CCY58692.1.
- NADP + 2,3-Dihydroxy-isovalerate ⇌ 2-Oxo-3-hydroxyisovalerate + NADPH + H+ in the cytosol. (R)-2,3-Dihydroxy-3-methylbutanoate:NADP+ oxidoreductase (isomerizing) (EC 1.1.1.86), encoded by CCY58232.1.
- Pyruvate + H+ + 2-Oxobutyrate → 2-Aceto-2-hydroxybutanoate + CO2 in the cytosol. pyruvate:2-oxobutanoate acetaldehydetransferase (decarboxylating) (EC 2.2.1.6), encoded by CCY58233.1 or CCY58690.1.
- 2-Aceto-2-hydroxybutanoate → (R)-3-Hydroxy-3-methyl-2-oxopentanoate in the cytosol. (S)-2-Aceto-2-hydroxybutanoate:NADP+ oxidoreductase (isomerizing) (EC 1.1.1.86, 5.4.99.3), no gene assigned.

Genes: CCY59127.1, CCY58232.1, CCY58694.1, CCY58695.1, CCY58692.1, CCY58691.1, CCY58233.1, CCY58690.1

Subsystem: Valine, leucine and isoleucine biosynthesis